C5-Branched dibasic acid metabolism - Synechococcus sp. WH 8103
KEGG pathway synw00660
Organism: Synechococcus sp. WH 8103 (Prokaryotes > Bacteria > Cyanobacteriota > Synechococcus)
Projected from a reference pathway through KEGG orthologs, so not all of it need apply to this organism.
Class: Metabolism > Carbohydrate metabolism

[Isoleucine biosynthesis, pyruvate => 2-oxobutanoate (module M00535, partly present)]
1. Pyruvate => (R)-2-Methylmalate. Reaction R07399. No gene is listed for this step.
2. (R)-2-Methylmalate <=> 2-Methylmaleate. (R)-2-Methylmalate <=> 2-Methylmaleate + H2O (R03896, EC 4.2.1.35). Catalysed by 3-isopropylmalate/(R)-2-methylmalate dehydratase large subunit: leuC (SynWH8103_00286); 3-isopropylmalate/(R)-2-methylmalate dehydratase small subunit: SynWH8103_00287.
3. 2-Methylmaleate <=> D-erythro-3-Methylmalate. 2-Methylmaleate + H2O <=> D-erythro-3-Methylmalate (R03898, EC 4.2.1.35). Catalysed by 3-isopropylmalate/(R)-2-methylmalate dehydratase large subunit: leuC; 3-isopropylmalate/(R)-2-methylmalate dehydratase small subunit: SynWH8103_00287.
4. D-erythro-3-Methylmalate <=> 2-Oxobutanoate. 2-Oxobutanoate + CO2 + NADH + H+ <=> D-erythro-3-Methylmalate + NAD+ (R00994, EC 1.1.1.85). Catalysed by 3-isopropylmalate dehydrogenase: leuB (SynWH8103_00895).

[Further reactions]
- Pyruvate => (S)-2-Acetolactate. (S)-2-Acetolactate + CO2 <=> 2 Pyruvate (R00226, EC 2.2.1.6). Catalysed by acetolactate synthase I/II/III large subunit: ilvB2 (SynWH8103_00508), ilvB (SynWH8103_01998); acetolactate synthase I/III small subunit: ilvN (SynWH8103_00779).
